Xylene degradation in Bifidobacterium bifidum BGN4
Subsystem of Path2Models BMID000000142251, a genome-scale metabolic model of Bifidobacterium bifidum BGN4. It holds 1 reaction and 1 gene.
The model assigns no subsystems; reactions are grouped by the KEGG pathway of their KEGG reaction, so a group may be only a fragment of its pathway. Arrows are two-way because the pipeline did not curate directions.

1. acetaldehyde:NAD+ oxidoreductase (CoA-acetylating), EC 1.2.1.10
   H(+) + NADH(2-) + acetyl-CoA(4-) ⇌ CoA + acetaldehyde + NAD(+)  (intracellular)
   Genes: BBB_1544